Aminosugar metabolism in Odoribacter splanchnicus
Subsystem of Odoribacter_splanchnicus_1651_6_DSM_20712 (TobyL98/RP2_gutFBA), a genome-scale metabolic model of Odoribacter splanchnicus. It holds 11 reactions and 21 genes.

- H2O + N,N-diacetylchitobiose <=> 2 N-acetyl-D-glucosamine in the cytosol. Hexosaminidase (EC 3.2.1.52), encoded by 709991.5.peg.252 or 709991.5.peg.2613 or 709991.5.peg.3450 or 709991.5.peg.357 or 709991.5.peg.2612.
- H+ + UTP + N-Acetyl-D-glucosamine 1-phosphate => Diphosphate + UDP-N-acetyl-alpha-D-glucosamine(2-) in the cytosol. UDP-N-acetylglucosamine diphosphorylase (EC 2.7.7.23), no gene assigned.
- UDP-N-acetyl-alpha-D-glucosamine(2-) <=> UDP-N-acetyl-D-mannosamine in the cytosol. UDP-N-acetylglucosamine 2-epimerase (EC 5.1.3.14), encoded by 709991.5.peg.3216 or 709991.5.peg.2671 or 709991.5.peg.979 or 709991.5.peg.985 or 709991.5.peg.988.
- H2O + UDP-N-acetyl-alpha-D-glucosamine(2-) <=> H+ + N-acetyl-D-mannosamine + UDP in the cytosol. UDP-N-acetyl-D-glucosamine 2-epimerase (Hydrolysis) (EC 3.2.1.183, 5.1.3.14, 5.1.3.7), encoded by 709991.5.peg.3216 or 709991.5.peg.2671 or 709991.5.peg.979 or 709991.5.peg.985 or 709991.5.peg.988.
- H2O + Phosphoenolpyruvate + N-acetyl-D-mannosamine => phosphate + N-acetylneuraminate in the cytosol. N-acetylneuraminate synthase, encoded by 709991.5.peg.124.
- N-acetylneuraminate + CTP => Diphosphate + CMP-N-acetyl-beta-neuraminate(2-) in the cytosol. CMP sialic acid synthase, encoded by 709991.5.peg.120 or 709991.5.peg.121.
- UDP-N-acetyl-alpha-D-glucosamine(2-) <=> UDP-N-acetyl-D-galactosamine(2-) in the cytosol. UDP-N-acetylglucosamine 4-epimerase (EC 5.1.3.2, 5.1.3.7), encoded by 709991.5.peg.3341 or 709991.5.peg.3798 or 709991.5.peg.3203.
- (R)-3-Hydroxytetradecanoyl-[acyl-carrier protein] + UDP-N-acetyl-alpha-D-glucosamine(2-) <=> acyl carrier protein + UDP-3-O-(3-hydroxytetradecanoyl)-N-acetylglucosamine in the cytosol. UDP-N-acetylglucosamine acyltransferase (EC 2.3.1.129), encoded by 709991.5.peg.578 or 709991.5.peg.2028.
- UDP-N-acetyl-alpha-D-glucosamine(2-) + Phosphoenolpyruvate <=> phosphate + UDP-N-acetyl-3-O-(1-carboxyvinyl)-D-glucosamine in the cytosol. UDP-N-acetylglucosamine 1-carboxyvinyltransferase (EC 2.5.1.7), encoded by 709991.5.peg.3307.
- H2O + D-Glucosamine 6-phosphate => Ammonium + D-Fructose 6-phosphate in the cytosol. glucosamine-6-phosphate deaminase (EC 3.5.99.6), encoded by 709991.5.peg.2415.
- L-glutamine + D-Fructose 6-phosphate => L-glutamate(1-) + D-Glucosamine 6-phosphate in the cytosol. glutamine-fructose-6-phosphate transaminase (EC 2.6.1.16), encoded by 709991.5.peg.656.

Genes: 709991.5.peg.124, 709991.5.peg.252, 709991.5.peg.2613, 709991.5.peg.3450, 709991.5.peg.357, 709991.5.peg.2612, 709991.5.peg.120, 709991.5.peg.121, 709991.5.peg.2415, 709991.5.peg.656, 709991.5.peg.3216, 709991.5.peg.2671, 709991.5.peg.979, 709991.5.peg.985, 709991.5.peg.988, 709991.5.peg.3341, 709991.5.peg.3798, 709991.5.peg.3203, 709991.5.peg.578, 709991.5.peg.2028, 709991.5.peg.3307